acAMD-2_SEED_model (celawson87/reverseEcology): Fatty acid biosynthesis
Organism: an organism or community that the file does not name
7 reactions and 2 genes.
The model file names no subsystems; reactions are grouped by the subsystem or pathway that their identifiers have in BiGG, VMH, KEGG or MetaCyc, so a group may be only a fragment of its pathway.

- (R)-3-Hydroxyoctanoyl-[acyl-carrier protein] + NADP <=> H+ + 3-oxooctanoyl-acp + NADPH in the cytosol_0. (3R)-3-Hydroxyoctanoyl-[acyl-carrier-protein]:NADP+ oxidoreductase (EC 2.3.1.86), encoded by acAMD-2_CDS_433 or acAMD-2_CDS_219.
- HMA + NADP <=> H+ + 3-oxotetradecanoyl-acp + NADPH in the cytosol_0. (3R)-3-Hydroxytetradecanoyl-[acyl-carrier-protein]:NADP+ (EC 2.3.1.86), encoded by acAMD-2_CDS_433 or acAMD-2_CDS_219.
- NADP + D-3-Hydroxyhexanoyl-[acp] <=> H+ + 3-Oxohexanoyl-[acp] + NADPH in the cytosol_0. (3R)-3-Hydroxyhexanoyl-[acyl-carrier-protein]:NADP+ oxidoreductase (EC 2.3.1.86), encoded by acAMD-2_CDS_433 or acAMD-2_CDS_219.
- NADP + D-3-Hydroxydodecanoyl-[acp] <=> 3-oxododecanoyl-acp + H+ + NADPH in the cytosol_0. (3R)-3-Hydroxydodecanoyl-[acyl-carrier-protein]:NADP+ oxidoreductase (EC 2.3.1.86), encoded by acAMD-2_CDS_433 or acAMD-2_CDS_219.
- R-3-hydroxypalmitoyl-acyl-carrierprotein- + NADP <=> 3-oxohexadecanoyl-acp + H+ + NADPH in the cytosol_0. (3R)-3-Hydroxypalmitoyl-[acyl-carrier-protein]:NADP+ oxidoreductase (EC 2.3.1.86), encoded by acAMD-2_CDS_433 or acAMD-2_CDS_219.
- NADP + (R)-3-Hydroxybutanoyl-[acyl-carrier protein] <=> H+ + Acetoacetyl-ACP + NADPH in the cytosol_0. (3R)-3-Hydroxybutanoyl-[acyl-carrier protein]:NADP+ oxidoreductase (EC 2.3.1.86), encoded by acAMD-2_CDS_433 or acAMD-2_CDS_219.
- (R)-3-Hydroxydecanoyl-[acyl-carrier protein] + NADP <=> H+ + 3-oxodecanoyl-acp + NADPH in the cytosol_0. (3R)-3-Hydroxydecanoyl-[acyl-carrier-protein]:NADP+ oxidoreductase (EC 2.3.1.86), encoded by acAMD-2_CDS_433 or acAMD-2_CDS_219.